proline synthesis in Arabidopsis thaliana
Subsystem of Arnold2014_WT_Cntl_Loopless_tpt1 (HAHerrmann/FluxSamplingCol0Fum2), a genome-scale metabolic model of Arabidopsis thaliana. It holds 13 reactions and 7 genes.

1. Glu kinase, EC 2.7.2.11
   Glutamate + ATP -> ADP + Glutamate 5-phosphate  (cytosol)
   Genes: P5CS1 or P5CS2 Closed in the default model.

2. GluSeA dehydrogenase, EC 1.2.1.41
   NADPH + Glutamate 5-phosphate -> NADP+ + Orthophosphate + Glutamate 5-semialdehyde  (cytosol)
   Genes: P5CS2 or P5CS1 Closed in the default model.

3. spontaneous
   Glutamate 5-semialdehyde -> 1-Pyrroline-5-carboxylate + H+, proton + H2O, water  (cytosol) Closed in the default model.

4. P5C reductase, EC 1.5.1.2
   NADH + 1-Pyrroline-5-carboxylate + H+, proton -> NAD+ + Proline  (cytosol)
   Genes: P5CR

5. Glu kinase, EC 2.7.2.11
   Glutamate + ATP -> ADP + Glutamate 5-phosphate  (chloroplast)
   Genes: P5CS1 or P5CS2

6. GluSeA dehydrogenase, EC 1.2.1.41
   NADPH + Glutamate 5-phosphate + H+, proton -> Glutamate 5-semialdehyde + Orthophosphate + NADP+  (chloroplast)
   Genes: P5CS2 or P5CS1

7. spontaneous
   Glutamate 5-semialdehyde -> H2O, water + 1-Pyrroline-5-carboxylate + H+, proton  (chloroplast)

8. Arginase_m, EC 3.5.3.1
   H+, proton + H2O, water + Arginine -> Ornithine + Urea  (mitochondrion)
   Genes: ARGAH1 or ARGAH2

9. Orn aminotransferase, EC 2.6.1.13
   Ornithine + alpha-Ketoglutarate, 2-Oxoglutarate <-> Glutamate + Glutamate 5-semialdehyde  (mitochondrion)
   Genes: DELTA-OAT

10. spontaneous
   Glutamate 5-semialdehyde -> H2O, water + H+, proton + 1-Pyrroline-5-carboxylate  (mitochondrion)

11. Urease_m, EC 3.5.1.5
   H+, proton + Urea + H2O, water -> 2 Ammonia + CO2, carbon dioxide  (mitochondrion)
   Genes: URE

12. GluSeA dehydrogenase, EC 1.2.1.41
   NADPH + H+, proton + Glutamate 5-phosphate -> Glutamate 5-semialdehyde + NADP+ + Orthophosphate  (mitochondrion)
   Genes: P5CS2 or P5CS1 Closed in the default model.

13. Glu kinase, EC 2.7.2.11
   ATP + Glutamate -> ADP + Glutamate 5-phosphate  (mitochondrion)
   Genes: P5CS1 or P5CS2 Closed in the default model.